CMP-8-amino-3,8-dideoxy-D-manno-octulosonate biosynthesis in an organism or community that the file does not name
Subsystem of GCA_003269275.1 (dienerlab/2026_strain_course), a genome-scale metabolic model of an organism or community that the file does not name. It holds 3 reactions and 2 genes.

1. D-arabinose-5-phosphate aldose-ketose-isomerase (rxn01117_c0), EC 5.3.1.13
   D-Arabinose5-phosphate <-> D-Ribulose5-phosphate  (cytosol)
   Genes: QLTS01000005_1_57
   KEGG R01530; MetaNetX MNXR95132

2. phosphoenolpyruvate:D-arabinose-5-phosphate C-(1-carboxyvinyl)transferase (phosphate-hydrolysing, 2-carboxy-2-oxoethyl-forming) (rxn02331_c0), EC 2.5.1.55
   H2O + Phosphoenolpyruvate + D-Arabinose5-phosphate -> Phosphate + 3-Deoxy-D-manno-octulosonate8-phosphate  (cytosol)
   Genes: QLTS01000005_1_58
   MetaNetX MNXR100934

3. 3-Deoxy-D-manno-octulosonate-8-phosphate 8-phosphohydrolase (rxn02404_c0), EC 3.1.3.45
   H2O + 3-Deoxy-D-manno-octulosonate8-phosphate -> Phosphate + KDO  (cytosol)
   MetaNetX MNXR108110